# Cardiolipin Biosynthesis CL(15:1(11Z)/15:1(9Z)/15:1(9Z)/25:0) (PW011926)

Organism: Saccharomyces cerevisiae S288C
Source: YMDB

## Reactions of these enzymes among the pathway's metabolites
1. PA(15:1(11Z)/15:1(9Z)) + Hydrogen Ion + Cytidine triphosphate => Pyrophosphate + CDP-DG(15:1(11Z)/15:1(9Z)); enzyme: Phosphatidate cytidylyltransferase (CDS1), Phosphatidate cytidylyltransferase, mitochondrial (TAM41)
2. CDP-DG(15:1(11Z)/15:1(9Z)) + Glycerol 3-phosphate => PGP(15:1(11Z)/15:1(9Z)) + Hydrogen Ion + Cytidine monophosphate; enzyme: CDP-diacylglycerol--glycerol-3-phosphate 3-phosphatidyltransferase (PGS1)
3. PGP(15:1(11Z)/15:1(9Z)) + Water => Phosphate + PG(15:1(11Z)/15:1(9Z)); enzyme: Phosphatidylglycerophosphatase GEP4, mitochondrial (GEP4)
4. PG(15:1(11Z)/15:1(9Z)) + CDP-DG(15:1(9Z)/25:0) => Cytidine monophosphate + Hydrogen Ion + CL(15:1(11Z)/15:1(9Z)/15:1(9Z)/25:0); enzyme: Cardiolipin synthase (CRD1)
5. CL(15:1(11Z)/15:1(9Z)/15:1(9Z)/25:0) => 1-MLCL(0:0/16:0/16:0/16:0); enzyme: Cld1p (N1P9W4)
6. 2-MLCL(16:0/16:0/16:0/0:0) => CL(15:1(11Z)/15:1(9Z)/15:1(9Z)/25:0); enzyme: Taz1p (N1NWI7)

## Proteins
Probable 1-acyl-sn-glycerol-3-phosphate acyltransferase (SLC1, YDL052C, P33333); Glycerol-3-phosphate O-acyltransferase 1 (GPT1, YBL011W, P32784); Glycerol-3-phosphate O-acyltransferase 2 (GPT2, YKR067W, P36148); Lysophospholipid acyltransferase (ALE1, YOR175C, Q08548); CDP-diacylglycerol--glycerol-3-phosphate 3-phosphatidyltransferase (PGS1, YCL004W, P25578); Phosphatidate cytidylyltransferase (CDS1, YBR029C, P38221); Cardiolipin synthase (CRD1, YDL142C, Q07560); Lipase 5 (TGL5, YOR081C, Q12043); Lipase 4 (TGL4, YKR089C, P36165); Phosphatidylglycerophosphatase GEP4, mitochondrial (GEP4, YHR100C, P38812); Taz1p (N1NWI7); Cld1p (N1P9W4); Mitochondrial distribution and morphology protein 35 (MDM35, YKL053C-A, O60200); Mitochondrial distribution and morphology protein 10 (MDM10, YAL010C, P18409); Maintenance of mitochondrial morphology protein 1 (MMM1, YLL006W, P41800); Mitochondrial distribution and morphology protein 34 (MDM34, YGL219C, P53083); Phosphatidate cytidylyltransferase, mitochondrial (TAM41, YGR046W, P53230); Protein UPS1, mitochondrial (UPS1, YLR193C, Q05776); Lysophosphatidic acid:oleoyl-CoA acyltransferase 1 (LOA1, YPR139C, Q06508); Mitochondrial distribution and morphology protein 12 (MDM12, YOL009C, Q92328)

## Metabolites
Coenzyme A; Glycerol 3-phosphate; Pyrophosphate; LPA(16:0/0:0); Cytidine triphosphate; Palmityl-CoA; Dihydroxyacetone phosphate; Cytidine monophosphate; NADPH; NADP; hexadec-2-enoyl-CoA; palmitoyl-CoA; hydron; water; phosphate; PA(16:0/16:1(9Z)); CL(15:1(11Z)/15:1(9Z)/15:1(9Z)/25:0); 1-MLCL(0:0/16:0/16:0/16:0); 2-MLCL(16:0/16:0/16:0/0:0); CDP-DG(15:1(11Z)/15:1(9Z)); CDP-DG(15:1(9Z)/25:0); PA(15:1(11Z)/15:1(9Z)); PGP(15:1(11Z)/15:1(9Z)); PG(15:1(11Z)/15:1(9Z)); Glycerone phosphate